# Cardiolipin Biosynthesis CL(18:2(9Z,12Z)/18:0/18:2(9Z,12Z)/20:5(5Z,8Z,11Z,14Z,17Z)) (SMP0657177)

Organism: Rattus norvegicus
Category: Metabolite Pathway / Metabolic
Propagated by homology from SMP0217

## Description
Cardiolipin (CL) is an important component of the inner mitochondrial membrane where it constitutes about 20% of the total lipid composition. It is essential for the optimal function of numerous enzymes that are involved in mitochondrial energy metabolism (Wikipedia). Cardiolipin biosynthesis occurs mainly in the mitochondria, but there also exists an alternative synthesis route for CDP-diacylglycerol that takes place in the endoplasmic reticulum. This second route may supplement this pathway. All membrane-localized enzymes are coloured dark green in the image. First, dihydroxyacetone phosphate (or glycerone phosphate) from glycolysis is used by the cytosolic enzyme glycerol-3-phosphate dehydrogenase [NAD(+)] to synthesize sn-glycerol 3-phosphate. Second, the mitochondrial outer membrane enzyme glycerol-3-phosphate acyltransferase esterifies an acyl-group to the sn-1 position of sn-glycerol 3-phosphate to form 1-acyl-sn-glycerol 3-phosphate (lysophosphatidic acid or LPA). Third, the enzyme 1-acyl-sn-glycerol-3-phosphate acyltransferase converts LPA into phosphatidic acid (PA or 1,2-diacyl-sn-glycerol 3-phosphate) by esterifying an acyl-group to the sn-2 position of the glycerol backbone. PA is then transferred to the inner mitochondrial membrane to continue cardiolipin synthesis. Fourth, magnesium-dependent phosphatidate cytidylyltransferase catalyzes the conversion of PA into CDP-diacylglycerol. Fifth, CDP-diacylglycerol--glycerol-3-phosphate 3-phosphatidyltransferase synthesizes phosphatidylglycerophosphate (PGP). Sixth, phosphatidylglycerophosphatase and protein-tyrosine phosphatase dephosphorylates PGP to form phosphatidylglycerol (PG). Last, cardiolipin synthase catalyzes the synthesis of cardiolipin by transferring a phosphatidyl group from a second CDP-diacylglycerol to PG. It requires a divalent metal cation cofactor.

## References
PMID 15057822, PMID 22673903, PMID 15489334, PMID 15632090